Glyoxylate and dicarboxylate metabolism in Streptococcus macedonicus (strain ACA-DC 198)
Subsystem of Path2Models BMID000000141786, a genome-scale metabolic model of Streptococcus macedonicus (strain ACA-DC 198). It holds 8 reactions and 6 genes.
The model assigns no subsystems; reactions are grouped by the KEGG pathway of their KEGG reaction, so a group may be only a fragment of its pathway. Arrows are two-way because the pipeline did not curate directions.

- H2O + cis-aconitate(3-) <=> isocitrate(3-) in the intracellular. isocitrate hydro-lyase (cis-aconitate-forming) (EC 4.2.1.3), encoded by SMA_0651.
- H2O + cis-aconitate(3-) <=> citrate in the intracellular. citrate hydro-lyase (cis-aconitate-forming) (EC 4.2.1.3, 4.2.1.4), encoded by SMA_0651.
- H2O + acetyl-CoA(4-) + oxaloacetate <=> H(+) + CoA + citrate in the intracellular. acetyl-CoA:oxaloacetate C-acetyltransferase (thioester-hydrolysing) (EC 2.3.3.1, 2.3.3.3, 4.1.3.7), encoded by SMA_0652.
- H(+) + L-glutamine zwitterion + ADP + phosphate <=> NH4(+) + ATP + L-glutamate in the intracellular. L-Glutamate:ammonia ligase (ADP-forming) (EC 6.3.1.2), encoded by SMA_1887.
- H(+) + 3-phospho-D-glycerate + ADP <=> D-glycerate + ATP in the intracellular. ATP:(R)-glycerate 3-phosphotransferase (EC 2.7.1.31), encoded by SMA_1462.
- H2O + 2-phosphonatoglycolate(3-) <=> glycolate + phosphate in the intracellular. 2-Phosphoglycolate phosphohydrolase (EC 3.1.3.18), encoded by SMA_2160.
- (6R)-5,10-methylenetetrahydrofolate + H2O + glycine <=> L-serine + (6S)-5,6,7,8-tetrahydrofolate in the intracellular. 5,10-Methylenetetrahydrofolate:glycine hydroxymethyltransferase (EC 2.1.2.1), encoded by SMA_0967.
- L-serine + glyoxylate <=> glycine + 3-hydroxypyruvate in the intracellular. L-Serine:glyoxylate aminotransferase (EC 2.6.1.45), encoded by SMA_0967.

Genes: SMA_0651, SMA_0652, SMA_1887, SMA_1462, SMA_0967, SMA_2160